Tetrahydrobiopterin metabolism in Escherichia coli 99 0672
Subsystem of AGORA2 Escherichia coli 99 0672, a genome-scale metabolic model of Escherichia coli 99 0672, version 2.01. It holds 3 reactions and 2 genes.

- 6,7-dihydrobiopterin + H+ + NADH => NAD+ + 5,6,7,8-tetrahydrobiopterin in the cytosol. 6, 7-Dihydropteridine Reductase (EC 1.5.1.34), encoded by BD83_RS22250.
- GTP + H2O => 7,8-dihydroneopterin 3-triphosphate(4-) + Formate + H+ in the cytosol. GTP Cyclohydrolase I (EC 3.5.4.16), encoded by 1005421.3.2886_1.peg.
- 6,7-dihydrobiopterin + H+ + NADPH => NADP+ + 5,6,7,8-tetrahydrobiopterin in the cytosol. NADPH:6, 7-Dihydropteridine Oxidoreductase Ec:1.5.1.34, encoded by BD83_RS22250.

Genes: BD83_RS22250, 1005421.3.2886_1.peg